Lreu_ra_me (Lactobacillus_reuteri_MM41A_GEM): palmitate biosynthesis II (bacteria and plants)
Organism: Limosilactobacillus reuteri
8 reactions and 3 genes.

1. octanoyl-[acp] reductase;octanoyl-[acyl-carrier-protein] reductase (RXN-9659)
   (2E)-Octenoyl-[acp] + NADH + H+ -> NAD+ + Octanoyl-ACP  (unknownCompartment1)
   Genes: MBLCLPDI_01077

2. (R)3-hydroxydecenoyl-[acp]-[acyl-carrier protein]hydro-lyase (trans-Delta2-decenoyl-[acyl-carrier-protein]-forming);(R)-3-hydroxydecanoyl-[acp] dehydratase;(3R)-3-hydroxydecanoyl-[acyl-carrier protein] dehydratase;3-hydroxydecanoyl-[acp] dehydrase;(3R)-3-hydroxydecanoyl-[acp] dehydratase;3-hydroxydecanoyl-[acyl-carrier-protein] dehydratase (RXN-9655)
   (R)-3-Hydroxydecanoyl-[acyl-carrier protein] -> O-(S-2E-decenoylpantetheine-4'-phosphoryl)-L-serine residue + H2O  (unknownCompartment1)
   Genes: MBLCLPDI_01081 or MBLCLPDI_01089

3. decanoyl-[acp] reductase;decanoyl-[acyl-carrier-protein] reductase (RXN-9660)
   NADH + H+ + O-(S-2E-decenoylpantetheine-4'-phosphoryl)-L-serine residue -> Decanoyl-ACP + NAD+  (unknownCompartment1)
   Genes: MBLCLPDI_01077

4. palmitoyl-[acp] reductase;palmitoyl-[acyl-carrier-protein] reductase (RXN-9663)
   (2E)-Hexadecenoyl-[acp] + NADH + H+ -> NAD+ + Palmitoyl-ACP  (unknownCompartment1)
   Genes: MBLCLPDI_01077

5. crotonyl-[acyl-carrier-protein] reductase (NADH);crotonyl-[acp] reductase (RXN-9657)
   Crotonyl-ACPs + NADH + H+ -> Butyryl-ACP + NAD+  (unknownCompartment1)
   Genes: MBLCLPDI_01077

6. dodecanoyl-[acp] reductase;dodecanoyl-[acyl-carrier-protein] reductase;dodeconyl-[acp] reductase (RXN-9661)
   (2E)-Dodecenoyl-[acp] + NADH + H+ -> Dodecanoyl-ACP + NAD+  (unknownCompartment1)
   Genes: MBLCLPDI_01077

7. hexanoyl-[acyl-carrier-protein] reductase;hexanoyl-[acp] reductase (RXN-9658)
   (2E)-Hexenoyl-[acp] + NADH + H+ -> Hexanoyl-ACP + NAD+  (unknownCompartment1)
   Genes: MBLCLPDI_01077

8. myristoyl-[acyl-carrier-protein] reductase;myristoyl-[acp] reductase (RXN-9662)
   NADH + H+ + (2E)-Tetradecenoyl-[acp] -> Myristoyl-ACP + NAD+  (unknownCompartment1)
   Genes: MBLCLPDI_01077

Genes: MBLCLPDI_01077, MBLCLPDI_01081, MBLCLPDI_01089